Pathway: Citrate cycle (TCA cycle) - Sphingobium sp. JS3065
KEGG pathway spjs00020
Organism: Sphingobium sp. JS3065 (Prokaryotes > Bacteria > Alphaproteobacteria > Sphingobium)
Projected from a reference pathway through KEGG orthologs, so not all of it need apply to this organism.
Only part of this genome's gene assignments is listed here.
Class: Metabolism > Carbohydrate metabolism

## Citrate cycle, second carbon oxidation, 2-oxoglutarate => oxaloacetate (module M00011, complete in this genome)
1) 2-Oxoglutarate + Enzyme N6-(lipoyl)lysine => [Dihydrolipoyllysine-residue succinyltransferase] S-succinyldihydrolipoyllysine. Reaction R00621 then R03316 or R01700.
2) [Dihydrolipoyllysine-residue succinyltransferase] S-succinyldihydrolipoyllysine <=> Succinyl-CoA + Enzyme N6-(dihydrolipoyl)lysine. Succinyl-CoA + Enzyme N6-(dihydrolipoyl)lysine <=> CoA + [Dihydrolipoyllysine-residue succinyltransferase] S-succinyldihydrolipoyllysine (R02570, EC 2.3.1.61). Catalysed by 2-oxoglutarate dehydrogenase E2 component (dihydrolipoamide succinyltransferase): odhB (NUH86_09380).
3) Enzyme N6-(dihydrolipoyl)lysine <=> Enzyme N6-(lipoyl)lysine. Enzyme N6-(dihydrolipoyl)lysine + NAD+ <=> Enzyme N6-(lipoyl)lysine + NADH + H+ (R07618, EC 1.8.1.4). Catalysed by dihydrolipoyl dehydrogenase: lpdA (NUH86_03730), lpdA (NUH86_09370).
4) Succinyl-CoA <=> Succinate. ATP + Succinate + CoA <=> ADP + Orthophosphate + Succinyl-CoA (R00405, EC 6.2.1.5). Catalysed by succinyl-CoA synthetase alpha subunit: sucD (NUH86_09390); succinyl-CoA synthetase beta subunit: sucC (NUH86_00940).
5) Succinate <=> Fumarate. Quinone + Succinate <=> Hydroquinone + Fumarate (R02164, EC 1.3.5.1). Catalysed by succinate dehydrogenase flavoprotein subunit: sdhA (NUH86_11530); succinate dehydrogenase cytochrome b subunit: sdhC (NUH86_11540); succinate dehydrogenase membrane anchor subunit: sdhD (NUH86_11535).
6) Fumarate <=> (S)-Malate. (S)-Malate <=> Fumarate + H2O (R01082, EC 4.2.1.2). Catalysed by fumarate hydratase, class II: fumC (NUH86_09015).
7) (S)-Malate <=> Oxaloacetate. (S)-Malate + NAD+ <=> Oxaloacetate + NADH + H+ (R00342, EC 1.1.1.37). Catalysed by malate dehydrogenase: mdh (NUH86_09395).

## Pyruvate oxidation, pyruvate => acetyl-CoA (module M00307, complete in this genome)
1) Pyruvate + Thiamin diphosphate => 2-(alpha-Hydroxyethyl)thiamine diphosphate. Pyruvate + Thiamin diphosphate <=> 2-(alpha-Hydroxyethyl)thiamine diphosphate + CO2 (R00014, EC 1.2.4.1). Catalysed by pyruvate dehydrogenase E1 component subunit alpha: pdhA (NUH86_07195), pdhA (NUH86_18780); pyruvate dehydrogenase E1 component subunit beta: NUH86_07190.
2) 2-(alpha-Hydroxyethyl)thiamine diphosphate + Enzyme N6-(lipoyl)lysine <=> [Dihydrolipoyllysine-residue acetyltransferase] S-acetyldihydrolipoyllysine + Thiamin diphosphate (R03270, EC 1.2.4.1). Catalysed by pyruvate dehydrogenase E1 component subunit alpha: pdhA; pyruvate dehydrogenase E1 component subunit beta: NUH86_07190.
3) [Dihydrolipoyllysine-residue acetyltransferase] S-acetyldihydrolipoyllysine <=> Acetyl-CoA + Enzyme N6-(dihydrolipoyl)lysine. Acetyl-CoA + Enzyme N6-(dihydrolipoyl)lysine <=> CoA + [Dihydrolipoyllysine-residue acetyltransferase] S-acetyldihydrolipoyllysine (R02569, EC 2.3.1.12). Catalysed by pyruvate dehydrogenase E2 component (dihydrolipoyllysine-residue acetyltransferase): NUH86_03720.
Alternative to steps 1-3: Pyruvate => Acetyl-CoA. Pyruvate + CoA + NAD+ <=> Acetyl-CoA + CO2 + NADH + H+ (R00209, EC 1.2.1.104). Catalysed by pyruvate dehydrogenase E1 component subunit alpha: pdhA; pyruvate dehydrogenase E1 component subunit beta: NUH86_07190; dihydrolipoyl dehydrogenase: lpdA; pyruvate dehydrogenase E2 component (dihydrolipoyllysine-residue acetyltransferase): NUH86_03720.
4) Enzyme N6-(dihydrolipoyl)lysine <=> Enzyme N6-(lipoyl)lysine. Reaction R07618 (lpdA), as in step 3 of module M00011.

## Citrate cycle, first carbon oxidation, oxaloacetate => 2-oxoglutarate (module M00010, complete in this genome)
1) Oxaloacetate + Acetyl-CoA <=> Citrate. Citrate + CoA <=> Acetyl-CoA + H2O + Oxaloacetate (R00351, EC 2.3.3.1). Catalysed by citrate synthase: NUH86_11780.
2) Citrate <=> Isocitrate. Citrate <=> cis-Aconitate + H2O (R01325, EC 4.2.1.3). Catalysed by aconitate hydratase A / 2-methylisocitrate dehydratase: acnA (NUH86_03315). Then: Isocitrate <=> cis-Aconitate + H2O (R01900, EC 4.2.1.3). Catalysed by aconitate hydratase A / 2-methylisocitrate dehydratase: acnA. Alternatively: Citrate <=> Isocitrate (R01324, EC 4.2.1.3). Catalysed by aconitate hydratase A / 2-methylisocitrate dehydratase: acnA.
3) Isocitrate => 2-Oxoglutarate. Reaction R01899 then R00268 or R00267 or R00709.

## Further reactions
Oxaloacetate => Phosphoenolpyruvate. ATP + Oxaloacetate <=> ADP + Phosphoenolpyruvate + CO2 (R00341, EC 4.1.1.49). Catalysed by phosphoenolpyruvate carboxykinase (ATP): NUH86_04770, NUH86_11965.

## Modules complete in this genome
Citrate cycle, first carbon oxidation, oxaloacetate => 2-oxoglutarate (M00010)
Citrate cycle, second carbon oxidation, 2-oxoglutarate => oxaloacetate (M00011)
Gluconeogenesis, oxaloacetate => fructose-6P (M00003)
Pyruvate oxidation, pyruvate => acetyl-CoA (M00307)
